AGORA2 Streptococcus agalactiae GB00003: Starch and sucrose metabolism
Organism: Streptococcus agalactiae GB00003
19 reactions and 12 genes.

reaction | equation | compartment | EC | gene rule | PMID
beta-fructofuranosidase | H2O + Sucrose 6-phosphate → D-Fructose + D-Glucose 6-phosphate | cytosol | 3.2.1.26 | - | -
glycogen synthase (ADPGlc) | ADP alpha-D-glucoside(2-) → ADP + Glycogen + H+ | cytosol | 2.4.1.21 | SAG0301_RS117195 | -
glycogen phosphorylase | Glycogen + phosphate → D-Glucose 1-phosphate | cytosol | - | SAG0301_RS118770 or glgP [WP_000197731.1] | -
3 phospho D glyceroyl phosphate alpha D glucose 1 phosphate 6 phosphotransferase | 3-Phospho-D-glyceroyl phosphate + D-Glucose 1-phosphate → 3-Phospho-D-glycerate + Alpha-D-Glucose 1,6-bisphosphate | cytosol | - | SAG0301_RS116915 | -
D Glucose 1 phosphate D glucose 1 phosphate 6 phosphotransferase irreversible | 2 D-Glucose 1-phosphate + H+ → Alpha-D-Glucose 1,6-bisphosphate + D-glucose | cytosol | - | WP_001062640.1 | -
Sucrose:sucrose 1F-beta-D-fructosyltransferase | 2 Sucrose ⇌ 1F-beta-D-Fructosylsucrose + D-glucose | cytosol | - | SAG0301_RS116515 or QOR44_RS01680 [WP_000276183.1] | -
Maltodextrin phosphorylase (maltopentaose) | maltopentaose + phosphate ⇌ D-Glucose 1-phosphate + Maltotetraose | cytosol | 2.4.1.1 | SAG0301_RS118770 or glgP [WP_000197731.1] | -
Maltodextrin phosphorylase (maltohexaose) | Maltohexaose + phosphate ⇌ D-Glucose 1-phosphate + maltopentaose | cytosol | 2.4.1.1 | SAG0301_RS118770 or glgP [WP_000197731.1] | -
Maltodextrin phosphorylase (maltoheptaose) | maltoheptaose + phosphate ⇌ D-Glucose 1-phosphate + Maltohexaose | cytosol | 2.4.1.1 | SAG0301_RS118770 or glgP [WP_000197731.1] | -
Amylomaltase (maltohexaose) | Maltose + Maltohexaose → D-glucose + maltoheptaose | cytosol | 2.4.1.25 | SAG0301_RS118765 | -
Amylomaltase (maltopentaose) | Maltose + maltopentaose → D-glucose + Maltohexaose | cytosol | 2.4.1.25 | SAG0301_RS118765 | -
Amylomaltase (maltotetraose) | Maltose + Maltotetraose → D-glucose + maltopentaose | cytosol | 2.4.1.25 | SAG0301_RS118765 | -
maltose-6-phosphate hydrolase | H2O + Maltose 6-phosphate → D-Glucose 6-phosphate + D-glucose | cytosol | 3.2.1.122 | - | -
Maltodextrin Glucosidase (Maltotriose) | H2O + maltotriose → D-glucose + Maltose | cytosol | 3.2.1.20 | - | -
Amylomaltase (maltotriose) | Maltose + maltotriose → D-glucose + Maltotetraose | cytosol | 2.4.1.25 | SAG0301_RS118765 | -
maltose O-acetyltransferase | Acetyl-CoA + Maltose ⇌ Acetyl-maltose + CoA | cytosol | 2.3.1.79 | SAG0301_RS112355 | -
pullulane hydrolysis by alpha-1,6 pullulanase and alpha-amylase | 399 H2O + pullulan (n=1200 repeat units, alpha-1,4 and alph-1,6 bounds) → 400 maltotriose | extracellular space | 3.2.1.41 | - | -
trehalose-6-phosphate hydrolase | H2O + alpha,alpha-Trehalose 6-phosphate → D-Glucose 6-phosphate + D-glucose | cytosol | 3.2.1.93 | SAG0301_RS121095 | -
Alpha, Alpha-Trehalase | H2O + Trehalose → 2 D-glucose | cytosol | 3.2.1.28 | SAG0301_RS114055 or WP_000966716.1 | -

Genes: SAG0301_RS118765, SAG0301_RS116915, WP_001062640.1, SAG0301_RS118770, glgP, SAG0301_RS117195, SAG0301_RS112355, SAG0301_RS116515, QOR44_RS01680, SAG0301_RS121095, SAG0301_RS114055, WP_000966716.1